Glycine, serine and threonine metabolism in Homo sapiens
Subsystem of MALME_3M (SysBioChalmers/EnzymeConstrained_humanModels), a genome-scale metabolic model of Homo sapiens. It holds 40 reactions and 32 genes.

- ATP + glycerate -> 3-phospho-D-glycerate + ADP + H+ in the cytosol. HMR_0457 (EC 2.7.1.31), encoded by GLYCTK. PMID 16753811, 216417, 2537226, 6252205.
- 3-phospho-D-glycerate + NAD+ <-> 3-phosphonooxypyruvate + H+ + NADH in the cytosol. HMR_3839 (EC 1.1.1.95), encoded by PHGDH or UBAC2. PMID 14645240.
- 3-phosphonooxypyruvate + glutamate <-> 3-phosphoserine + AKG in the cytosol. HMR_3841 (EC 2.6.1.52), encoded by PSAT1. PMID 12633500, 6089514.
- 3-phosphoserine + H2O -> Pi + serine in the cytosol. HMR_3843 (EC 3.1.3.3), encoded by VPS29 or PSPH. PMID 4307821.
- serine + THF <-> 5,10-methylene-THF + glycine + H2O in the cytosol. HMR_3845 (EC 2.1.2.1), encoded by SHMT1. PMID 10762066, 6821365, 8505317.
- arginine + glycine <-> guanidinoacetate + ornithine in the cytosol. HMR_4582 (EC 2.1.4.1), encoded by GATM. PMID 15465786, 9148748.
- serine -> H+ + NH3 + pyruvate in the cytosol. HMR_3883 (EC 4.3.1.17, 4.3.1.19), encoded by SDSL or SRR. PMID 4433562.
- pyruvate + serine -> alanine + hydroxypyruvate in the cytosol. HMR_4198 (EC 2.6.1.51), encoded by AGXT. PMID 10347152, 6469715.
- H2O + N-acetyl-L-alanine <-> acetate + alanine in the cytosol. HMR_4199 (EC 3.5.1.14), encoded by ACY1. PMID 9518469.
- serine -> dehydroalanine + H2O in the cytosol. HMR_4200 (EC 4.3.1.17, 4.3.1.19), encoded by SDSL or SRR. PMID 4433562.
- dehydroalanine + H2O -> H+ + NH3 + pyruvate in the cytosol. HMR_3974 (EC 4.3.1.17, 4.3.1.19), encoded by SDSL or SRR. PMID 15618015, 4156834.
- ATP + glycerate -> 3-phospho-D-glycerate + ADP + H+ in the mitochondria. HMR_0460 (EC 2.7.1.31), encoded by GLYCTK. PMID 16753811, 216417, 2537226, 6252205.
- FADH2 + methacrylyl-CoA <-> FAD + isobutyryl-CoA in the mitochondria. HMR_3752 (EC 1.3.8.5), encoded by ACADSB.
- 3-methylcrotonyl-CoA + FADH2 <-> FAD + isovaleryl-CoA in the mitochondria. HMR_3770 (EC 1.3.8.5), encoded by ACADSB.
- 2-methylbutyryl-CoA + FAD <-> FADH2 + tiglyl-CoA in the mitochondria. HMR_3784 (EC 1.3.8.5), encoded by ACADSB.
- CoA + L-2-amino-3-oxobutanoic acid <-> acetyl-CoA + glycine in the mitochondria. HMR_3847 (EC 2.3.1.29), encoded by GCAT.
- 2-amino-3-oxoadipate + CoA <-> glycine + succinyl-CoA in the mitochondria. HMR_3939 (EC 2.3.1.37), encoded by ALAS1 or CPNE7. PMID 7592562.
- glycine + H+ + succinyl-CoA -> 5-aminolevulinate + CO2 + CoA in the mitochondria. HMR_4742 (EC 2.3.1.37), encoded by ALAS1 or CPNE7. PMID 7592562.
- 5,10-methylene-THF + glycine + H2O <-> serine + THF in the mitochondria. HMR_4792 (EC 2.1.2.1), encoded by SHMT2. PMID 10762066, 6821365, 8505317.
- S-aminomethyldihydrolipoamide + THF -> 5,10-methylene-THF + dihydrolipoamide + H+ + NH3 in the mitochondria. HMR_8434 (EC 1.8.1.4, 2.1.2.10), encoded by DLD and GCSH and AMT and GLDC.
- H+ + lipoamide + NADH <-> dihydrolipoamide + NAD+ in the mitochondria. HMR_6409 (EC 1.8.1.4, 2.1.2.10), encoded by DLD and GCSH and AMT and GLDC. PMID 2643922.
- S-aminomethyldihydrolipoylprotein + THF -> 5,10-methylene-THF + dihydrolipoylprotein + H+ + NH3 in the mitochondria. HMR_8436 (EC 1.8.1.4, 2.1.2.10), encoded by DLD and GCSH and AMT and GLDC.
- H+ + lipoylprotein + NADH <-> dihydrolipoylprotein + NAD+ in the mitochondria. HMR_8437 (EC 1.8.1.4, 2.1.2.10), encoded by DLD and GCSH and AMT and GLDC.
- glycine + H+ + lipoamide -> CO2 + S-aminomethyldihydrolipoamide in the mitochondria. HMR_8433 (EC 1.8.1.4, 2.1.2.10), encoded by DLD and GCSH and AMT and GLDC.
- glycine + H+ + lipoylprotein -> CO2 + S-aminomethyldihydrolipoylprotein in the mitochondria. HMR_8435 (EC 1.4.4.2), encoded by DLD and GCSH and AMT and GLDC.
- H2O + O2 + sarcosine -> formaldehyde + glycine + H2O2 in the peroxisome. HMR_3849 (EC 1.5.3.1, 1.5.99.1), encoded by SARDH.
- H+ + methylglyoxal + NADH -> D-lactaldehyde + NAD+ in the cytosol. HMR_3856 (EC 1.1.1.79, 1.1.1.81), encoded by GRHPR.
- ATP + creatine <-> ADP + creatine-phosphate + H+ in the cytosol. HMR_4584 (EC 2.7.3.2), encoded by CKMT2 or CKB or CKMT1B.
- choline + NAD+ -> betaine_aldehyde + H+ + NADH in the cytosol. HMR_4696 (EC 1.1.99.1), encoded by CHDH.
- betaine_aldehyde + H2O + NAD+ -> betaine + 2 H+ + NADH in the cytosol. HMR_4697 (EC 1.2.1.8), encoded by ALDH7A1. PMID 10505788, 7646513.
- betaine_aldehyde + H2O + NADP+ -> betaine + 2 H+ + NADPH in the cytosol. HMR_4698 (EC 1.2.1.8), encoded by ALDH7A1. PMID 10505788, 7646513.
- formaldehyde + H+ + NADPH + sarcosine <-> dimethylglycine + H2O + NADP+ in the cytosol. N, N-Dimethylglycine:Electron-Transfer Flavoprotein Oxidoreductase (Demethylating) (EC 1.5.8.4), encoded by PDPR.
- glyoxalate + H+ + NADPH <-> glycolate + NADP+ in the cytosol. HMR_7702 (EC 1.1.1.79, 1.1.1.81), encoded by GRHPR.
- choline + FAD -> betaine_aldehyde + FADH2 in the mitochondria. HMR_8441 (EC 1.1.99.1), encoded by CHDH.
- betaine_aldehyde + H2O + NAD+ -> betaine + 2 H+ + NADH in the mitochondria. HMR_8440 (EC 1.2.1.8), encoded by ALDH7A1.
- ATP + homoserine -> ADP + H+ + O-phospho-L-homoserine in the cytosol. HMR_9718 (EC 2.7.1.39), no gene assigned.
- H2O + O-phospho-L-homoserine -> Pi + threonine in the cytosol. HMR_9486 (EC 4.2.3.1), encoded by THNSL1.
- threonine -> 2-oxobutyrate + H+ + NH3 in the cytosol. HMR_4348 (EC 4.3.1.19), encoded by SDSL.
- 5 ATP + 5 glutamate + THF -> 5 ADP + 5 Pi + THF-hexaglutamate in the cytosol. HMR_5392 (EC 6.3.2.17), encoded by FPGS. PMID 16859665, 2645826, 2695555, 7027025, 7142207.
- 5 H2O + THF-hexaglutamate -> 5 glutamate + THF in the cytosol. HMR_5393 (EC 3.4.19.9), encoded by GGH. PMID 12909365, 16859665.

Genes: GLYCTK, ACADSB, PHGDH, UBAC2, PSAT1, VPS29, PSPH, SHMT1, GCAT, SARDH, GRHPR, SDSL, SRR, ALAS1, CPNE7, AGXT, ACY1, GATM, CKMT2, CKB, CKMT1B, CHDH, ALDH7A1, PDPR, SHMT2, FPGS, GGH, DLD, GCSH, AMT, GLDC, THNSL1